Cardiolipin Biosynthesis CL(i-13:0/a-13:0/i-21:0/i-16:0) (SMP0055542, PW056459)

Organism: Homo sapiens
Category: Disease

Description
Cardiolipin (CL) is an important component of the inner mitochondrial membrane where it constitutes about 20% of the total lipid composition. It is essential for the optimal function of numerous enzymes that are involved in mitochondrial energy metabolism. (Wikipedia) Cardiolipin biosynthesis occurs mainly in the mitochondria, but there also exists an alternative synthesis route for CDP-diacylglycerol that takes place in the endoplasmic reticulum. This second route may supplement this pathway. All membrane-localized enzymes are coloured dark green in the image. First, dihydroxyacetone phosphate (or glycerone phosphate) from glycolysis is used by the cytosolic enzyme glycerol-3-phosphate dehydrogenase [NAD(+)] to synthesize sn-glycerol 3-phosphate. Second, the mitochondrial outer membrane enzyme glycerol-3-phosphate acyltransferase esterifies an acyl-group to the sn-1 position of sn-glycerol 3-phosphate to form 1-acyl-sn-glycerol 3-phosphate (lysophosphatidic acid or LPA). Third, the enzyme 1-acyl-sn-glycerol-3-phosphate acyltransferase converts LPA into phosphatidic acid (PA or 1,2-diacyl-sn-glycerol 3-phosphate) by esterifying an acyl-group to the sn-2 position of the glycerol backbone. PA is then transferred to the inner mitochondrial membrane to continue cardiolipin synthesis. Fourth, magnesium-dependent phosphatidate cytidylyltransferase catalyzes the conversion of PA into CDP-diacylglycerol. Fifth, CDP-diacylglycerol--glycerol-3-phosphate 3-phosphatidyltransferase synthesizes phosphatidylglycerophosphate (PGP). Sixth, phosphatidylglycerophosphatase and protein-tyrosine phosphatase dephosphorylates PGP to form phosphatidylglycerol (PG). Last, cardiolipin synthase catalyzes the synthesis of cardiolipin by transferring a phosphatidyl group from a second CDP-diacylglycerol to PG. It requires a divalent metal cation cofactor. Newly synthesized cardiolipins undergo remodeling, a process carried out by the enzyme tafazzin. A mutated tafazzin gene disrupts this post-synthetic remodeling and causes Barth syndrome (BTHS), an X-linked human disease (PMID: 16973164). BTHS patients seem to lack acyl specificity and consequently, many potential cardiolipin species can exist (PMID: 16226238).

Proteins
Phosphatidate cytidylyltransferase 2 (CDS2, O95674); Cardiolipin synthase (CRLS1, Q9UJA2); CDP-diacylglycerol--glycerol-3-phosphate 3-phosphatidyltransferase, mitochondrial (PGS1, Q32NB8); Glycerol-3-phosphate acyltransferase 1, mitochondrial (GPAM, Q9HCL2); Glycerol-3-phosphate dehydrogenase [NAD(+)], cytoplasmic (GPD1, P21695); Phosphatidylglycerophosphatase and protein-tyrosine phosphatase 1 (PTPMT1, Q8WUK0); 1-acyl-sn-glycerol-3-phosphate acyltransferase epsilon (AGPAT5, Q9NUQ2)

Metabolites
Anteisotridecanoyl-CoA; CDP-DG(i-13:0/a-13:0); CDP-DG(i-21:0/i-16:0); CL(i-13:0/a-13:0/i-21:0/i-16:0); Coenzyme A; Cytidine monophosphate; Cytidine triphosphate; Dihydroxyacetone phosphate; Glycerol 3-phosphate; Hydrogen Ion; Isotridecanoyl-CoA; LPA(i-13:0/0:0); NAD; NADH; PA(i-13:0/a-13:0); PG(i-13:0/a-13:0); PGP(i-13:0/a-13:0); Phosphate; Pyrophosphate; Water

Reactions
1. NADH + Dihydroxyacetone phosphate + Hydrogen Ion => NAD + Glycerol 3-phosphate; catalyst: Glycerol-3-phosphate dehydrogenase [NAD(+)], cytoplasmic (GPD1)
2. Isotridecanoyl-CoA + Glycerol 3-phosphate => Coenzyme A + LPA(i-13:0/0:0); catalyst: Glycerol-3-phosphate acyltransferase 1, mitochondrial (GPAM)
3. Anteisotridecanoyl-CoA + LPA(i-13:0/0:0) => Coenzyme A + PA(i-13:0/a-13:0); catalyst: 1-acyl-sn-glycerol-3-phosphate acyltransferase epsilon (AGPAT5)
4. Cytidine triphosphate + PA(i-13:0/a-13:0) => CDP-DG(i-13:0/a-13:0) + Pyrophosphate; catalyst: Phosphatidate cytidylyltransferase 2 (CDS2); EC 2.7.7.41
5. CDP-DG(i-13:0/a-13:0) + Glycerol 3-phosphate => Cytidine monophosphate + PGP(i-13:0/a-13:0); catalyst: CDP-diacylglycerol--glycerol-3-phosphate 3-phosphatidyltransferase, mitochondrial (PGS1); EC 2.7.8.5
6. PGP(i-13:0/a-13:0) + Water => PG(i-13:0/a-13:0) + Phosphate; catalyst: Phosphatidylglycerophosphatase and protein-tyrosine phosphatase 1 (PTPMT1)
7. CDP-DG(i-21:0/i-16:0) + PG(i-13:0/a-13:0) => Cytidine monophosphate + CL(i-13:0/a-13:0/i-21:0/i-16:0); catalyst: Cardiolipin synthase (CRLS1)

Linked pathways
Glycolysis via Dihydroxyacetone phosphate

References
PMID 16678169, PMID 21173190, PMID 22409430, PMID 18238778, PMID 16460752, PMID 24549054, PMID 7772607, PMID 14702039, PMID 17974005